One subsystem of Gut microbiome atlas model msp_0207, a genome-scale metabolic model of [Roseburia] sp. CAG:380 (metagenomic species pangenome msp_0207): 3 reactions.
The model file names no subsystems; reactions are grouped by the subsystem or pathway that their identifiers have in BiGG, VMH, KEGG or MetaCyc, so a group may be only a fragment of its pathway.

- PPi + Biotinyl-5-AMP => ATP + H+ + BIOT in the cytosol. Biotin:CoA ligase (AMP-forming) (EC 6.2.1.11, 6.3.4.9, 6.3.4.10, 6.3.4.11, 6.3.4.15), no gene assigned.
- L-Alanine + H+ + Pimeloyl-CoA => CoA + CO2 + 8-Amino-7-oxononanoate in the cytosol. 6-Carboxyhexanoyl-CoA:L-alanine C-carboxyhexanoyltransferase (EC 2.3.1.47), no gene assigned.
- Biotinyl-5-AMP + Apo-[carboxylase] => AMP + Holo-[carboxylase] in the cytosol. Biotinyl-5'-AMP:apo-[carboxylase] ligase (AMP-forming) (EC 6.3.4.9, 6.3.4.10, 6.3.4.11, 6.3.4.15), no gene assigned.

Subsystem: Biotin metabolism